1929999.0 (lanl/friendlyNets): Pyrimidine metabolism
Organism: Bacteroides sp. Phil13
59 reactions and 36 genes.
The model file names no subsystems; reactions are grouped by the subsystem or pathway that their identifiers have in BiGG, VMH, KEGG or MetaCyc, so a group may be only a fragment of its pathway.

1. ATP:CMP phosphotransferase (rxn00364_c0), EC 2.7.4.14, 2.7.4.25
   ATP + CMP + H+ ⇌ ADP + CDP  (cytosol)
   Genes: WP_005781380.1 or WP_122142487.1

2. 2'-Deoxycytidine diphosphate:oxidized-thioredoxin 2'-oxidoreductase (rxn06076_c0), EC 1.17.4.1
   CDP + trdrd → H2O + dCDP + trdox  (cytosol)
   Genes: WP_005808712.1 or WP_122141982.1

3. ATP:dCDP phosphotransferase (rxn01673_c0), EC 2.7.4.6
   dCDP + ATP ⇌ dCTP + ADP  (cytosol)
   Genes: WP_005781616.1

4. dCTP:cytidine 5'-phosphotransferase (rxn01705_c0), EC 2.7.1.48
   Cytidine + dCTP ⇌ CMP + H+ + dCDP  (cytosol)
   Genes: WP_122142246.1 or WP_005807461.1

5. ATP:dCMP phosphotransferase (rxn01219_c0), EC 2.7.4.14, 2.7.4.25
   dCMP + ATP + H+ ⇌ ADP + dCDP  (cytosol)
   Genes: WP_005781380.1 or WP_122142487.1

6. dCTP:uridine 5'-phosphotransferase (rxn01674_c0), EC 2.7.1.48
   Uridine + dCTP ⇌ H+ + UMP + dCDP  (cytosol)
   Genes: WP_122142246.1 or WP_005807461.1

7. dATP:uridine 5'-phosphotransferase (rxn01129_c0), EC 2.7.1.48
   dATP + Uridine ⇌ dADP + H+ + UMP  (cytosol)
   Genes: WP_122142246.1 or WP_005807461.1

8. Uridine 5'-monophosphate phosphohydrolase (rxn00708_c0), EC 3.1.3.5
   H2O + UMP → Phosphate + Uridine  (cytosol)
   Genes: WP_005775478.1 or WP_122143179.1 or WP_122141725.1 or WP_005810696.1 or WP_005808913.1 or WP_122141473.1

9. dTTP:uridine 5'-phosphotransferase (rxn01516_c0), EC 2.7.1.48
   Uridine + TTP → H+ + UMP + dTDP  (cytosol)
   Genes: WP_122142246.1 or WP_005807461.1

10. dGTP:uridine 5'-phosphotransferase (rxn01370_c0), EC 2.7.1.48
   dGTP + Uridine ⇌ H+ + UMP + dGDP  (cytosol)
   Genes: WP_122142246.1 or WP_005807461.1

11. ATP:UMP phosphotransferase (rxn00119_c0), EC 2.7.4.14, 2.7.4.22, 2.7.4.4
   ATP + H+ + UMP ⇌ ADP + UDP  (cytosol)
   Genes: WP_005775381.1

12. dUTP:uridine 5'-phosphotransferase (rxn01679_c0), EC 2.7.1.48
   Uridine + dUTP ⇌ H+ + UMP + dUDP  (cytosol)
   Genes: WP_122142246.1 or WP_005807461.1

13. ITP:uridine 5'-phosphotransferase (rxn00715_c0), EC 2.7.1.48
   ITP + Uridine ⇌ H+ + IDP + UMP  (cytosol)
   Genes: WP_005807461.1

14. ITP:cytidine 5'-phosphotransferase (rxn00707_c0), EC 2.7.1.48
   ITP + Cytidine ⇌ IDP + CMP + H+  (cytosol)
   Genes: WP_005807461.1

15. dUTP:cytidine 5'-phosphotransferase (rxn01706_c0), EC 2.7.1.48
   dUTP + Cytidine ⇌ dUDP + CMP + H+  (cytosol)
   Genes: WP_122142246.1 or WP_005807461.1

16. ATP:dUDP phosphotransferase (rxn01678_c0), EC 2.7.4.6
   ATP + dUDP ⇌ ADP + dUTP  (cytosol)
   Genes: WP_005781616.1

17. dUTP nucleotidohydrolase (rxn01519_c0), EC 3.6.1.19, 3.6.1.23
   H2O + dUTP → PPi + 2 H+ + dUMP  (cytosol)
   Genes: WP_032541624.1

18. 2'-Deoxyuridine 5'-monophosphate phosphohydrolase (rxn01521_c0), EC 3.1.3.5
   H2O + dUMP → Phosphate + Deoxyuridine  (cytosol)
   Genes: WP_122143179.1 or WP_005775478.1 or WP_122141725.1 or WP_005810696.1 or WP_005808913.1 or WP_122141473.1 or WP_005775478.1

19. ATP:deoxyuridine 5'-phosphotransferase (rxn01518_c0), EC 2.7.1.21
   ATP + Deoxyuridine → ADP + H+ + dUMP  (cytosol)
   Genes: WP_005778531.1

20. 5,10-Methylenetetrahydrofolate:dUMP C-methyltransferase (rxn01520_c0), EC 2.1.1.45
   5-10-Methylenetetrahydrofolate + dUMP → dTMP + Dihydrofolate  (cytosol)
   Genes: WP_032542737.1

21. Thymidylate 5'-phosphohydrolase (rxn01145_c0), EC 3.1.3.35, 3.1.3.5
   dTMP + H2O → Phosphate + Thymidine  (cytosol)
   Genes: WP_005775478.1 or WP_122143179.1 or WP_122141725.1 or WP_005810696.1 or WP_005808913.1 or WP_122141473.1

22. ATP:thymidine 5'-phosphotransferase (rxn01143_c0), EC 2.7.1.21
   ATP + Thymidine → ADP + H+ + dTMP  (cytosol)
   Genes: WP_005778531.1

23. ATP:dTMP phosphotransferase (rxn01513_c0), EC 2.7.4.12, 2.7.4.13, 2.7.4.9
   ATP + H+ + dTMP → ADP + dTDP  (cytosol)

24. ATP:dTDP phosphotransferase (rxn01512_c0), EC 2.7.4.6
   ATP + dTDP ⇌ ADP + TTP  (cytosol)
   Genes: WP_005781616.1

25. dTTP:cytidine 5'-phosphotransferase (rxn01515_c0), EC 2.7.1.48
   TTP + Cytidine → CMP + H+ + dTDP  (cytosol)
   Genes: WP_122142246.1 or WP_005807461.1

26. deoxyuridine:orthophosphate 2-deoxy-D-ribosyltransferase (rxn01799_c0), EC 2.4.2.1, 2.4.2.23, 2.4.2.3
   Phosphate + Deoxyuridine ⇌ Uracil + deoxyribose-1-phosphate  (cytosol)
   Genes: WP_005789915.1 or WP_005807914.1

27. UMP:diphosphate phospho-alpha-D-ribosyltransferase (rxn00711_c0), EC 2.4.2.9
   Uracil + PRPP → PPi + H+ + UMP  (cytosol)
   Genes: WP_005811733.1

28. dGTP:cytidine 5'-phosphotransferase (rxn01510_c0), EC 2.7.1.48
   dGTP + Cytidine ⇌ CMP + H+ + dGDP  (cytosol)
   Genes: WP_122142246.1 or WP_005807461.1

29. UTP:uridine 5'-phosphotransferase (rxn00712_c0), EC 2.7.1.48
   UTP + Uridine → UDP + H+ + UMP  (cytosol)
   Genes: WP_122142246.1 or WP_005807461.1

30. GTP:uridine 5'-phosphotransferase (rxn00713_c0), EC 2.7.1.48
   GTP + Uridine → GDP + H+ + UMP  (cytosol)
   Genes: WP_005807461.1

31. ATP:uridine 5'-phosphotransferase (rxn00709_c0), EC 2.7.1.48
   ATP + Uridine → ADP + H+ + UMP  (cytosol)
   Genes: WP_005807461.1

32. dATP:cytidine 5'-phosphotransferase (rxn01128_c0), EC 2.7.1.48
   dATP + Cytidine ⇌ CMP + H+ + dADP  (cytosol)
   Genes: WP_122142246.1 or WP_005807461.1

33. NADPH:oxidized-thioredoxin oxidoreductase (rxn05289_c0), EC 1.6.4.5, 1.8.1.9
   NADPH + H+ + trdox ⇌ NADP + trdrd  (cytosol)
   Genes: WP_005775774.1

34. 2'-Deoxyuridine 5'-triphosphate:oxydized-thioredoxin 2'-oxidoreductase (rxn05235_c0), EC 1.17.4.2
   trdrd + CTP → trdox + H2O + dCTP  (cytosol)
   Genes: WP_122142503.1

35. 2'-Deoxyuridine 5'-triphosphate:oxydized-thioredoxin 2'-oxidoreductase (rxn05236_c0), EC 1.17.4.2
   UTP + trdrd → H2O + dUTP + trdox  (cytosol)
   Genes: WP_122142503.1

36. 2'-Deoxyuridine 5'-diphosphate:oxidized-thioredoxin 2'-oxidoreductase (rxn06075_c0), EC 1.17.4.1
   UDP + trdrd → H2O + dUDP + trdox  (cytosol)
   Genes: WP_005808712.1 or WP_122141982.1

37. ATP:CDP phosphotransferase (rxn00409_c0), EC 2.7.4.6
   ATP + CDP ⇌ ADP + CTP  (cytosol)
   Genes: WP_005781616.1

38. CTP diphosphohydrolase (diphosphate-forming) (rxn00367_c0), EC 3.6.1.-, 3.6.1.65, 3.6.1.8
   H2O + CTP → PPi + CMP + 2 H+  (cytosol)
   Genes: WP_005775787.1

39. ATP:2'-deoxy-5-hydroxymethylcytidine-5'-diphosphate phosphotransferase (rxn00107_c0), EC 2.7.4.6
   2'-Deoxy-5-hydroxymethylcytidine-5'-diphosphate + ATP → 2'-Deoxy-5-hydroxymethylcytidine-5'-triphosphate + ADP  (cytosol)
   Genes: WP_005781616.1

40. 2'-Deoxycytidine 5'-monophosphate phosphohydrolase (rxn01218_c0), EC 3.1.3.-, 3.1.3.5
   H2O + dCMP → Deoxycytidine + Phosphate  (cytosol)
   Genes: WP_005775478.1 or WP_122141725.1 or WP_005810696.1 or WP_005808913.1 or WP_122141473.1 or WP_122143179.1

41. Deoxycytidine aminohydrolase (rxn01800_c0), EC 3.5.4.14, 3.5.4.5
   H2O + H+ + Deoxycytidine → NH3 + Deoxyuridine  (cytosol)
   Genes: WP_005809459.1

42. dCMP aminohydrolase (rxn01217_c0), EC 3.5.4.12
   H2O + H+ + dCMP → dUMP + NH3  (cytosol)
   Genes: WP_005775695.1

43. (S)-Dihydroorotate amidohydrolase (rxn01465_c0), EC 3.5.2.3
   H2O + S-Dihydroorotate ⇌ N-Carbamoyl-L-aspartate + H+  (cytosol)
   Genes: WP_122141785.1

44. 2',3'-Cyclic CMP 3'-nucleotidohydrolase (rxn02762_c0), EC 3.1.4.16
   2',3'-Cyclic CMP + H2O → 3'-CMP + H+  (cytosol)
   Genes: WP_005808913.1 or WP_122141725.1

45. Cytidine-5'-monophosphate phosphohydrolase (rxn00363_c0), EC 3.1.3.5, 3.1.3.91
   H2O + CMP → Phosphate + Cytidine  (cytosol)
   Genes: WP_005775478.1 or WP_122141725.1 or WP_005810696.1 or WP_005808913.1 or WP_122141473.1 or WP_122143179.1

46. GTP:cytidine 5'-phosphotransferase (rxn00369_c0), EC 2.7.1.-, 2.7.1.48
   GTP + Cytidine → GDP + CMP + H+  (cytosol)
   Genes: WP_005807461.1

47. ATP:cytidine 5'-phosphotransferase (rxn00365_c0), EC 2.7.1.-, 2.7.1.213, 2.7.1.48
   ATP + Cytidine → ADP + CMP + H+  (cytosol)
   Genes: WP_005807461.1

48. UTP:cytidine 5'-phosphotransferase (rxn00368_c0), EC 2.7.1.48
   UTP + Cytidine → UDP + CMP + H+  (cytosol)
   Genes: WP_005807461.1

49. Cytidine aminohydrolase (rxn01368_c0), EC 3.5.4.5
   H2O + H+ + Cytidine → NH3 + Uridine  (cytosol)
   Genes: WP_005809459.1

50. 2',3'-Cyclic UMP 3'-nucleotidohydrolase (rxn02522_c0), EC 3.1.4.16
   2',3'-Cyclic UMP + H2O → 3'-UMP + H+  (cytosol)
   Genes: WP_005808913.1 or WP_122141725.1

51. hydrogen-carbonate:L-glutamine amido-ligase (ADP-forming, carbamate-phosphorylating) (rxn00414_c0), EC 6.3.5.5
   H2O + 2 ATP + L-Glutamine + H2CO3 → 2 ADP + Phosphate + L-Glutamate + 2 H+ + Carbamoylphosphate  (cytosol)
   Genes: (WP_122143171.1 or WP_005811211.1) and WP_032538057.1

52. Carbamoyl-phosphate:L-aspartate carbamoyltransferase (rxn01018_c0), EC 2.1.3.2
   L-Aspartate + Carbamoylphosphate → Phosphate + H+ + N-Carbamoyl-L-aspartate  (cytosol)
   Genes: WP_005805962.1 or WP_005777611.1

53. (S)-dihydroorotate:NAD+ oxidoreductase (rxn01361_c0), EC 1.3.1.14, 1.3.3.2
   NAD + S-Dihydroorotate ⇌ NADH + H+ + Orotate  (cytosol)
   Genes: WP_122142132.1 or WP_122142133.1

54. Orotidine-5'-phosphate:diphosphate phospho-alpha-D-ribosyl-transferase (rxn01362_c0), EC 2.4.2.10
   PRPP + Orotate → PPi + H+ + Orotidylic acid  (cytosol)
   Genes: WP_005810767.1

55. orotidine-5'-phosphate carboxy-lyase (UMP-forming) (rxn00710_c0), EC 4.1.1.23
   Orotidylic acid + H+ → UMP + CO2  (cytosol)
   Genes: WP_005775634.1

56. ATP:UDP phosphotransferase (rxn00117_c0), EC 2.7.4.6
   ATP + UDP ⇌ ADP + UTP  (cytosol)
   Genes: WP_005781616.1

57. Uridine triphosphate pyrophosphohydrolase (rxn00463_c0), EC 3.6.1.19, 3.6.1.8
   H2O + UTP → PPi + 2 H+ + UMP  (cytosol)
   Genes: WP_005775787.1

58. UTP:L-glutamine amido-ligase (ADP-forming) (rxn00412_c0), EC 6.3.4.2
   H2O + ATP + L-Glutamine + UTP → ADP + Phosphate + L-Glutamate + CTP + 2 H+  (cytosol)
   Genes: WP_005806541.1

59. UTP:ammonia ligase(ADP-forming) (rxn00410_c0), EC 6.3.4.2
   ATP + NH3 + UTP → ADP + Phosphate + CTP + 2 H+  (cytosol)
   Genes: WP_005806541.1

Genes: WP_005781380.1, WP_122142487.1, WP_005781616.1, WP_122142246.1, WP_005807461.1, WP_005775478.1, WP_122141725.1, WP_005810696.1, WP_005808913.1, WP_122141473.1, WP_122143179.1, WP_122142503.1, WP_005775634.1, WP_005775695.1, WP_005810767.1, WP_122141785.1, WP_005775787.1, WP_005778531.1, WP_005811733.1, WP_005806541.1, WP_005805962.1, WP_005777611.1, WP_122143171.1, WP_005811211.1, WP_032538057.1, WP_122142132.1, WP_122142133.1, WP_005809459.1, WP_005808712.1, WP_122141982.1, WP_005775381.1, WP_005789915.1, WP_005807914.1, WP_032541624.1, WP_005775774.1, WP_032542737.1